A KEGG organism pathway
Organism: Sulfolobus sp. S-194 (Prokaryotes > Archaea > Thermoproteota > Sulfolobus)
Projected from a reference pathway through KEGG orthologs, so not all of it need apply to this organism.
Only part of this genome's gene assignments is listed here.

Reactions
Sulfate => Adenylyl sulfate. ATP + Sulfate <=> Diphosphate + Adenylyl sulfate (R00529, EC 2.7.7.4). Catalysed by sulfate adenylyltransferase: sat (EWF20_00215).

This pathway is Sulfur cycle - Sulfolobus sp. S-194.
KEGG pathway sull01320
Class: Pathway map
